Pyrimidine synthesis in Mitsuokella jalaludinii DSM 13811
Subsystem of AGORA 1.03 Mitsuokella jalaludinii DSM 13811, a genome-scale metabolic model of Mitsuokella jalaludinii DSM 13811. It holds 14 reactions and 16 genes.

- 2 ATP + L-glutamine + Water + Bicarbonate -> 2 ADP + Carbamoyl phosphate + L-glutamate(1-) + 2 proton + hydrogenphosphate in the cytosol. Carbamoyl-Phosphate Synthase (Glutamine-Hydrolysing) (EC 6.3.5.5), encoded by g.241944.CDS.544.
- L-aspartate(1-) + Carbamoyl phosphate -> N-Carbamoyl-L-aspartate + proton + hydrogenphosphate in the cytosol. aspartate carbamoyltransferase (EC 2.1.3.2), encoded by g.241944.CDS.468.
- (S)-dihydroorotate + Water <-> N-Carbamoyl-L-aspartate + proton in the cytosol. Dihydroorotase (EC 3.5.2.3), encoded by g.241944.CDS.687.
- ATP + L-glutamine + Water + UTP -> ADP + CTP + L-glutamate(1-) + 2 proton + hydrogenphosphate in the cytosol. CTP Synthase (Glutamine) (EC 6.3.4.2), encoded by g.241944.CDS.544 or g.241944.CDS.1281.
- (S)-dihydroorotate + Ubiquinone-8 -> Orotate + Ubiquinol-8 in the cytosol. dihydoorotic acid dehydrogenase (quinone8), encoded by g.241944.CDS.20 and g.241944.CDS.136.
- Orotate + 5-Phospho-alpha-D-ribose 1-diphosphate -> Orotidine 5-phosphate + Diphosphate in the cytosol. Orotidine-5-phosphate pyrophosphate phosphoribosyltransferase, encoded by g.241944.CDS.627 or g.241944.CDS.1132.
- proton + Orotidine 5-phosphate -> carbon dioxide + UMP in the cytosol. Orotidine-5-Phosphate Decarboxylase (EC 4.1.1.23), encoded by g.241944.CDS.504.
- (S)-dihydroorotate + Menaquinone 8 -> Menaquinol 8 + Orotate in the cytosol. dihydroorotic acid (menaquinone-8), encoded by g.241944.CDS.20 and g.241944.CDS.136.
- GTP + Thymidine -> dTMP + GDP + proton in the cytosol. thymidine kinase GTPThymidine, no gene assigned.
- ATP + Uridine -> ADP + proton + UMP in the cytosol. Uridine Kinase (ATP:Uridine) (EC 2.7.1.213, 2.7.1.48), encoded by g.241944.CDS.924 or g.241944.CDS.659.
- GTP + Uridine -> GDP + proton + UMP in the cytosol. uridine kinase (GTP:Uridine) (EC 2.7.1.48), encoded by g.241944.CDS.659 or g.241944.CDS.924.
- ITP(3-) + Uridine -> proton + IDP(3-) + UMP in the cytosol. Urik3 (EC 2.7.1.48), encoded by g.241944.CDS.659 or g.241944.CDS.924.
- dTTP + Uridine -> dTDP + proton + UMP in the cytosol. uridine kinase (dTTP:Uridine), no gene assigned.
- alpha-D-Ribose 5-phosphate + uracil <-> Water + Pseudouridine 5-phosphate in the cytosol. yUMP synthetase, encoded by (g.241944.CDS.1887 and g.241944.CDS.1087) or (unknown gene and (g.241944.CDS.2086 or g.241944.CDS.977) and unknown genes and g.241944.CDS.139).